One subsystem of 32040.0 (lanl/friendlyNets), a genome-scale metabolic model of Paracidovorax konjaci: 12 reactions and 16 genes.
The model file names no subsystems; reactions are grouped by the subsystem or pathway that their identifiers have in BiGG, VMH, KEGG or MetaCyc, so a group may be only a fragment of its pathway.

1. Pyruvate:carbon-dioxide ligase (ADP-forming), EC 6.4.1.1
   ATP + Pyruvate + H2CO3 → ADP + Phosphate + Oxaloacetate + H+  (cytosol)
   Genes: SFD39378.1 or SFE23199.1

2. (S)-malate:NAD+ oxidoreductase, EC 1.1.1.299, 1.1.1.37
   NAD + L-Malate ⇌ NADH + Oxaloacetate + H+  (cytosol)
   Genes: SFD58097.1 or SFD71777.1

3. acetyl-CoA:oxaloacetate C-acetyltransferase (thioester-hydrolysing), EC 2.3.3.1, 2.3.3.16, 2.3.3.3
   H2O + Acetyl-CoA + Oxaloacetate → CoA + H+ + Citrate  (cytosol)
   Genes: SFD58209.1 or SFE13594.1

4. citrate hydro-lyase (cis-aconitate-forming), EC 4.2.1.3, 4.2.1.4
   Citrate ⇌ H2O + cis-Aconitate  (cytosol)
   Genes: SFD58027.1 or SFD35099.1

5. isocitrate hydro-lyase (cis-aconitate-forming), EC 4.2.1.3
   Isocitrate ⇌ cis-Aconitate + H2O  (cytosol)
   Genes: SFD58027.1 or SFD35099.1

6. Succinate:CoA ligase (ADP-forming), EC 6.2.1.5
   ATP + CoA + Succinate → ADP + Phosphate + Succinyl-CoA  (cytosol)
   Genes: SFD90853.1 and SFD90871.1

7. succinyl-CoA:enzyme N6-(dihydrolipoyl)lysine S-succinyltransferase, EC 2.3.1.61
   Succinyl-CoA + Dihydrolipoamide ⇌ CoA + S-Succinyldihydrolipoamide  (cytosol)
   Genes: SFD63290.1

8. 3-Carboxy-1-hydroxypropyl-ThPP:lipoamde, EC 1.2.4.2
   3-Carboxy-1-hydroxypropyl-ThPP + Lipoamide ⇌ S-Succinyldihydrolipoamide + TPP  (cytosol)
   Genes: SFD63278.1

9. 2-Oxoglutarate:Thiamin diphosphate 2-oxidoreductase(decarboxylating, EC 1.2.4.2
   2-Oxoglutarate + TPP + H+ → CO2 + 3-Carboxy-1-hydroxypropyl-ThPP  (cytosol)
   Genes: SFD63278.1

10. (S)-malate hydro-lyase (fumarate-forming), EC 4.2.1.2
   L-Malate ⇌ H2O + Fumarate  (cytosol)
   Genes: SFE00056.1 or SFD72525.1 or SFE00016.1

11. Isocitrate:NADP+ oxidoreductase (decarboxylating), EC 1.1.1.42
   NADP + Isocitrate ⇌ NADPH + H+ + Oxalosuccinate  (cytosol)
   Genes: SFD51609.1

12. oxalosuccinate carboxy-lyase (2-oxoglutarate-forming), EC 1.1.1.42, 4.1.1.-
   Oxalosuccinate + H+ → 2-Oxoglutarate + CO2  (cytosol)
   Genes: SFD51609.1

Genes: SFD51609.1, SFD63278.1, SFD39378.1, SFE23199.1, SFD63290.1, SFD58097.1, SFD71777.1, SFD90853.1, SFD90871.1, SFE00056.1, SFD72525.1, SFE00016.1, SFD58027.1, SFD35099.1, SFD58209.1, SFE13594.1

Subsystem: Citrate cycle (TCA cycle)